Pyrimidine synthesis in Prevotella corporis DSM 18810 = JCM 8529
Subsystem of Prevotella_corporis_DSM_18810 (opencobra/cobratoolbox), a genome-scale metabolic model of Prevotella corporis DSM 18810 = JCM 8529. It holds 14 reactions and 17 genes.

- 2 ATP + L-glutamine + H2O + Bicarbonate => 2 ADP + Carbamoyl phosphate + L-glutamate(1-) + 2 H+ + phosphate in the cytosol. Carbamoyl-Phosphate Synthase (Glutamine-Hydrolysing) (EC 6.3.5.5), encoded by g.207237.CDS.1032.
- L-aspartate(1-) + Carbamoyl phosphate => N-Carbamoyl-L-aspartate + H+ + phosphate in the cytosol. aspartate carbamoyltransferase (EC 2.1.3.2), encoded by g.207237.CDS.1044 or g.207237.CDS.1239.
- (S)-dihydroorotate + H2O <=> N-Carbamoyl-L-aspartate + H+ in the cytosol. Dihydroorotase (EC 3.5.2.3), encoded by g.207237.CDS.2580 or g.207237.CDS.989.
- ATP + L-glutamine + H2O + UTP => ADP + CTP + L-glutamate(1-) + 2 H+ + phosphate in the cytosol. CTP Synthase (Glutamine) (EC 6.3.4.2), encoded by g.207237.CDS.1032.
- (S)-dihydroorotate + Ubiquinone-8 => Orotate + Ubiquinol-8 in the cytosol. dihydoorotic acid dehydrogenase (quinone8), encoded by g.207237.CDS.2003 and g.207237.CDS.2074.
- Orotate + 5-Phospho-alpha-D-ribose 1-diphosphate => Orotidine 5-phosphate + Diphosphate in the cytosol. Orotidine-5-phosphate pyrophosphate phosphoribosyltransferase, encoded by g.207237.CDS.1678 or g.207237.CDS.1737.
- H+ + Orotidine 5-phosphate => CO2 + UMP in the cytosol. Orotidine-5-Phosphate Decarboxylase (EC 4.1.1.23), encoded by g.207237.CDS.1099.
- (S)-dihydroorotate + Menaquinone 8 => Menaquinol 8 + Orotate in the cytosol. dihydroorotic acid (menaquinone-8), encoded by g.207237.CDS.2003 and g.207237.CDS.2074.
- GTP + Thymidine => dTMP + GDP + H+ in the cytosol. thymidine kinase GTPThymidine, no gene assigned.
- ATP + Uridine => ADP + H+ + UMP in the cytosol. Uridine Kinase (ATP:Uridine) (EC 2.7.1.213, 2.7.1.48), encoded by g.207237.CDS.1034 or g.207237.CDS.530.
- GTP + Uridine => GDP + H+ + UMP in the cytosol. uridine kinase (GTP:Uridine) (EC 2.7.1.48), encoded by g.207237.CDS.1034 or g.207237.CDS.530.
- ITP(3-) + Uridine => H+ + IDP(3-) + UMP in the cytosol. Urik3 (EC 2.7.1.48), encoded by g.207237.CDS.530 or g.207237.CDS.1034.
- dTTP + Uridine => dTDP + H+ + UMP in the cytosol. uridine kinase (dTTP:Uridine), no gene assigned.
- alpha-D-Ribose 5-phosphate + uracil <=> H2O + Pseudouridine 5-phosphate in the cytosol. yUMP synthetase, encoded by (g.207237.CDS.172 and g.207237.CDS.1166) or (unknown gene and g.207237.CDS.1996 and unknown genes and g.207237.CDS.821 and g.207237.CDS.31).